AGORA2 Lachnoclostridium nov ERR1022430: Thiamine metabolism
Organism: Lachnoclostridium nov ERR1022430
7 reactions and 8 genes.
Reactions are grouped by the subsystem they have in other AGORA2 strains.

- 4-Methyl-5-(2-hydroxyethyl)-thiazole + ATP → 4-Methyl-5-(2-phosphoethyl)-thiazole + ADP + H+ in the cytoplasm. hydroxyethylthiazole kinase (EC 2.7.1.50), encoded by ERR1022430.contigs.RAST.CDS.4361.
- 2-Methyl-4-amino-5-hydroxymethylpyrimidine diphosphate + 4-Methyl-5-(2-phosphoethyl)-thiazole + H+ → Diphosphate + Thiamin monophosphate in the cytoplasm. thiamine-phosphate diphosphorylase (EC 2.5.1.3), encoded by ERR1022430.contigs.RAST.CDS.4362.
- ATP + Thiamin monophosphate → ADP + Thiamine diphosphate in the cytoplasm. thiamine-phosphate kinase (EC 2.7.4.16), encoded by ERR1022430.contigs.RAST.CDS.393.
- 4-Amino-5-hydroxymethyl-2-methylpyrimidine + ATP → 4-Amino-2-methyl-5-phosphomethylpyrimidine + ADP + H+ in the cytoplasm. hydroxymethylpyrimidine kinase (ATP) (EC 2.7.1.49), encoded by ERR1022430.contigs.RAST.CDS.4364.
- 4-Amino-2-methyl-5-phosphomethylpyrimidine + ATP → 2-Methyl-4-amino-5-hydroxymethylpyrimidine diphosphate + ADP in the cytoplasm. phosphomethylpyrimidine kinase (EC 2.7.4.7), encoded by ERR1022430.contigs.RAST.CDS.4364.
- ATP + L-cysteine + 1-deoxy-D-xylulose 5-phosphate + L-tyrosine → 4-Hydroxy-benzyl alcohol + 4-Methyl-5-(2-phosphoethyl)-thiazole + L-alanine + AMP + CO2 + H2O + H+ + Diphosphate in the cytoplasm. thiazole phosphate synthesis, encoded by unknown genes and (ERR1022430.contigs.RAST.CDS.4263 or ERR1022430.contigs.RAST.CDS.1302 or ERR1022430.contigs.RAST.CDS.3413).
- ATP + Thiamin → AMP + H+ + Thiamine diphosphate in the cytoplasm. Thiamin Pyrophosphokinase (Ec 2.7.6.2), encoded by ERR1022430.contigs.RAST.CDS.3929.

Genes: ERR1022430.contigs.RAST.CDS.4361, ERR1022430.contigs.RAST.CDS.4364, ERR1022430.contigs.RAST.CDS.4263, ERR1022430.contigs.RAST.CDS.1302, ERR1022430.contigs.RAST.CDS.3413, ERR1022430.contigs.RAST.CDS.3929, ERR1022430.contigs.RAST.CDS.393, ERR1022430.contigs.RAST.CDS.4362